4 hydroxyphenylacetate catabolism in Novosphingobium aromaticivorans DSM 12444
Subsystem of EMBL GEMs Novosphingobium aromaticivorans DSM 12444, a genome-scale metabolic model of Novosphingobium aromaticivorans DSM 12444. It holds 7 reactions and 11 genes.
The model file names no subsystems; reactions are grouped by the subsystem or pathway that their identifiers have in BiGG, VMH, KEGG or MetaCyc, so a group may be only a fragment of its pathway.

1. 4 hydroxyphenylacetate 3 monooxygenase nadh (HPA3MO), EC 1.14.14.9
   H+ + Nicotinamide adenine dinucleotide - reduced + O2 + 4-Hydroxyphenylacetate -> H2O + Nicotinamide adenine dinucleotide + 3-4-Dihydroxyphenylacetate  (cytosol)
   Genes: WP_011444176.1 or WP_011446224.1 or WP_011907044.1

2. 3 4 dihydroxyphenylacetate 2 3 dioxygenase (DHPDO), EC 1.13.11.15
   O2 + 3-4-Dihydroxyphenylacetate -> H+ + 2-Hydroxy-5-carboxymethylmuconate-Semialdehyde  (cytosol)
   Genes: WP_011446249.1

3. 4 carboxy 2 hydroxymuconate 6 semialdehyde dehydrogenase (CMCMSAD), EC 1.2.1.60
   H2O + Nicotinamide adenine dinucleotide + 2-Hydroxy-5-carboxymethylmuconate-Semialdehyde -> 2 H+ + Nicotinamide adenine dinucleotide - reduced + 5-Carboxymethyl-2-hydroxymuconate  (cytosol)
   Genes: WP_011446252.1

4. 5 carboxymethyl 2 hydroxymuconate delta isomerase (CMHMI), EC 5.3.3.10
   5-Carboxymethyl-2-hydroxymuconate -> 5-Carboxy-2-oxohept-3-enedioate  (cytosol)
   Genes: WP_011446805.1

5. 5 carboxy 2 oxohept 3 enedioate decarboxylation (OPTCCL)
   H+ + 5-Carboxy-2-oxohept-3-enedioate -> CO2 + 2-Hydroxyhepta-2-4-dienedioate  (cytosol)
   Genes: WP_011446240.1 or WP_011906663.1

6. 2hh24dd hydratase (2HH24DDH)
   H2O + 2-Hydroxyhepta-2-4-dienedioate -> 4-Hydroxy-2-ketopimelate  (cytosol)
   Genes: WP_010891050.1 or WP_011443921.1

7. 4h2kpi Lyase (4H2KPILY), EC 4.1.2.52
   4-Hydroxy-2-ketopimelate -> Pyruvate + Succinic semialdehyde  (cytosol)
   Genes: WP_010891051.1

Genes: WP_010891050.1, WP_011443921.1, WP_010891051.1, WP_011446252.1, WP_011446805.1, WP_011446249.1, WP_011444176.1, WP_011446224.1, WP_011907044.1, WP_011446240.1, WP_011906663.1